TBepimetabat3207Balanced (celawson87/reverseEcology): Dehydrogenase complexes|Leucine Degradation and HMG-CoA Metabolism|Isoleucine degradation|Branched chain amino acid degradation regulons|Valine degradation
Organism: an organism or community that the file does not name
6 reactions and 1 gene.

reaction | equation | compartment | EC | gene rule | PMID
rxn07430 | H+ + 3-Methyl-2-oxobutanoate + TPP -> CO2 + 2-Methyl-1-hydroxypropyl-TPP | cytoplasm | 1.2.4.4 | kb|g.236056.CDS.900 and kb|g.236056.CDS.900 | -
rxn07431 | 2-Methyl-1-hydroxypropyl-TPP + Lipoamide <-> TPP + S-(2-Methylpropionyl)-dihydrolipoamide | cytoplasm | 1.2.4.4 | kb|g.236056.CDS.900 and kb|g.236056.CDS.900 | -
rxn07435 | Lipoamide + 2-Methyl-1-hydroxybutyl-TPP <-> TPP + S-(2-Methylbutanoyl)-dihydrolipoamide-E | cytoplasm | 1.2.4.4 | kb|g.236056.CDS.900 and kb|g.236056.CDS.900 | -
rxn07434 | H+ + TPP + 3MOP -> CO2 + 2-Methyl-1-hydroxybutyl-TPP | cytoplasm | 1.2.4.4 | kb|g.236056.CDS.900 and kb|g.236056.CDS.900 | -
rxn07432 | H+ + 4MOP + TPP -> CO2 + 3-Methyl-1-hydroxybutyl-TPP | cytoplasm | 1.2.4.4 | kb|g.236056.CDS.900 and kb|g.236056.CDS.900 | -
rxn07433 | Lipoamide + 3-Methyl-1-hydroxybutyl-TPP <-> TPP + S-(3-Methylbutanoyl)-dihydrolipoamide-E | cytoplasm | 1.2.4.4 | kb|g.236056.CDS.900 and kb|g.236056.CDS.900 | -